One subsystem of model_alt (HerbertYao/algal-pcFBA), a genome-scale metabolic model of Chlamydomonas reinhardtii: 244 reactions and 44 genes (part 3 of 4).

reaction | equation | compartment | EC | gene rule | PMID
acyl-CoA: diacylglycerol acyltransferase (18:0) | 1,2-Diacyl-sn-glycerol (1-(9Z)-octadecenoyl,2-(11Z)-octadecenoyl, 18:1(9Z)/18:1(11Z)) + octadecanoyl-coa + 4.2735 enzyme_ACOADAGAT1819Z18111Z180 → CoA + Triacylglycerol (18:1(9Z)/18:1(11Z)/18:0) + 4.2735 enzyme_ACOADAGAT1819Z18111Z180_rev | cytosol | - | Cre01.g045903.t1.1 [Cre01.g045903] or Cre12.g557750.t1.1 [Cre12.g557750] or Cre03.g205050.t1.2 [Cre03.g205050] or Cre09.g386912.t1.1 [Cre09.g386912] or Cre06.g299050.t1.2 [Cre06.g299050] or Cre02.g079050.t1.1 [Cre02.g079050] | -
triacylglycerol acylhydrolase (18:1(9Z)/18:1(11Z)/18:0) | H2O + Triacylglycerol (18:1(9Z)/18:1(11Z)/18:0) + 4.2735 enzyme_TAGAH1819Z18111Z180 → 1,2-Diacyl-sn-glycerol (1-(9Z)-octadecenoyl,2-(11Z)-octadecenoyl, 18:1(9Z)/18:1(11Z)) + H+ + octadecanoate (n-C18:0) + 4.2735 enzyme_TAGAH1819Z18111Z180_rev | cytosol | - | Cre01.g002400.t1.1 [Cre01.g002400] or Cre03.g144524.t1.1 [Cre03.g144524] or Cre14.g611552.t1.1 [Cre14.g611552] or Cre14.g615550.t1.1 [Cre14.g615550] or Cre09.g391986.t1.1 [Cre09.g391986] or Cre03.g193500.t1.2 [Cre03.g193500] or Cre05.g234801.t1.1 [Cre05.g234801] or Cre06.g275150.t1.2 [Cre06.g275150] or Cre07.g325150.t1.1 [Cre07.g325150] or Cre12.g541352.t1.1 [Cre12.g541352] or Cre12.g498750.t1.1 [Cre12.g498750] or Cre17.g698600.t1.1 [Cre17.g698600] or Cre17.g699100.t1.1 [Cre17.g699100] or Cre07.g322900.t1.1 [Cre07.g322900] | -
acyl-CoA: diacylglycerol acyltransferase (18:1(11Z)) | 1,2-Diacyl-sn-glycerol (1-(9Z)-octadecenoyl,2-(11Z)-octadecenoyl, 18:1(9Z)/18:1(11Z)) + (11Z)-octadecenoyl-coa + 4.2735 enzyme_ACOADAGAT1819Z18111Z18111Z → CoA + Triacylglycerol (18:1(9Z)/18:1(11Z)/18:1(11Z)) + 4.2735 enzyme_ACOADAGAT1819Z18111Z18111Z_rev | cytosol | - | Cre01.g045903.t1.1 [Cre01.g045903] or Cre12.g557750.t1.1 [Cre12.g557750] or Cre03.g205050.t1.2 [Cre03.g205050] or Cre09.g386912.t1.1 [Cre09.g386912] or Cre06.g299050.t1.2 [Cre06.g299050] or Cre02.g079050.t1.1 [Cre02.g079050] | -
triacylglycerol acylhydrolase (18:1(9Z)/18:1(11Z)/18:1(11Z)) | H2O + Triacylglycerol (18:1(9Z)/18:1(11Z)/18:1(11Z)) + 4.2735 enzyme_TAGAH1819Z18111Z18111Z → 1,2-Diacyl-sn-glycerol (1-(9Z)-octadecenoyl,2-(11Z)-octadecenoyl, 18:1(9Z)/18:1(11Z)) + H+ + octadecenoate (18:1(11Z)) + 4.2735 enzyme_TAGAH1819Z18111Z18111Z_rev | cytosol | - | Cre01.g002400.t1.1 [Cre01.g002400] or Cre03.g144524.t1.1 [Cre03.g144524] or Cre14.g611552.t1.1 [Cre14.g611552] or Cre14.g615550.t1.1 [Cre14.g615550] or Cre09.g391986.t1.1 [Cre09.g391986] or Cre03.g193500.t1.2 [Cre03.g193500] or Cre05.g234801.t1.1 [Cre05.g234801] or Cre06.g275150.t1.2 [Cre06.g275150] or Cre07.g325150.t1.1 [Cre07.g325150] or Cre12.g541352.t1.1 [Cre12.g541352] or Cre12.g498750.t1.1 [Cre12.g498750] or Cre17.g698600.t1.1 [Cre17.g698600] or Cre17.g699100.t1.1 [Cre17.g699100] or Cre07.g322900.t1.1 [Cre07.g322900] | -
acyl-CoA: diacylglycerol acyltransferase (18:1(9Z)) | 1,2-Diacyl-sn-glycerol (1-(9Z)-octadecenoyl,2-(11Z)-octadecenoyl, 18:1(9Z)/18:1(11Z)) + (9Z)-octadecenoyl-coa + 4.2735 enzyme_ACOADAGAT1819Z18111Z1819Z → CoA + Triacylglycerol (18:1(9Z)/18:1(11Z)/18:1(9Z)) + 4.2735 enzyme_ACOADAGAT1819Z18111Z1819Z_rev | cytosol | - | Cre01.g045903.t1.1 [Cre01.g045903] or Cre12.g557750.t1.1 [Cre12.g557750] or Cre03.g205050.t1.2 [Cre03.g205050] or Cre09.g386912.t1.1 [Cre09.g386912] or Cre06.g299050.t1.2 [Cre06.g299050] or Cre02.g079050.t1.1 [Cre02.g079050] | -
acyl-CoA: diacylglycerol acyltransferase (18:3(5Z,9Z,12Z)) | 1,2-Diacyl-sn-glycerol (1-(9Z)-octadecenoyl,2-(11Z)-octadecenoyl, 18:1(9Z)/18:1(11Z)) + pinolenyl-coa + 4.2735 enzyme_ACOADAGAT1819Z18111Z1835Z9Z12Z → CoA + Triacylglycerol (18:1(9Z)/18:1(11Z)/18:3(5Z,9Z,12Z)) + 4.2735 enzyme_ACOADAGAT1819Z18111Z1835Z9Z12Z_rev | cytosol | - | Cre01.g045903.t1.1 [Cre01.g045903] or Cre12.g557750.t1.1 [Cre12.g557750] or Cre03.g205050.t1.2 [Cre03.g205050] or Cre09.g386912.t1.1 [Cre09.g386912] or Cre06.g299050.t1.2 [Cre06.g299050] or Cre02.g079050.t1.1 [Cre02.g079050] | -
triacylglycerol acylhydrolase (18:1(9Z)/18:1(11Z)/18:3(5Z,9Z,12Z)) | H2O + Triacylglycerol (18:1(9Z)/18:1(11Z)/18:3(5Z,9Z,12Z)) + 4.2735 enzyme_TAGAH1819Z18111Z1835Z9Z12Z → 1,2-Diacyl-sn-glycerol (1-(9Z)-octadecenoyl,2-(11Z)-octadecenoyl, 18:1(9Z)/18:1(11Z)) + H+ + pinolenic acid (18:3(5Z,9Z,12Z)) + 4.2735 enzyme_TAGAH1819Z18111Z1835Z9Z12Z_rev | cytosol | - | Cre01.g002400.t1.1 [Cre01.g002400] or Cre03.g144524.t1.1 [Cre03.g144524] or Cre14.g611552.t1.1 [Cre14.g611552] or Cre14.g615550.t1.1 [Cre14.g615550] or Cre09.g391986.t1.1 [Cre09.g391986] or Cre03.g193500.t1.2 [Cre03.g193500] or Cre05.g234801.t1.1 [Cre05.g234801] or Cre06.g275150.t1.2 [Cre06.g275150] or Cre07.g325150.t1.1 [Cre07.g325150] or Cre12.g541352.t1.1 [Cre12.g541352] or Cre12.g498750.t1.1 [Cre12.g498750] or Cre17.g698600.t1.1 [Cre17.g698600] or Cre17.g699100.t1.1 [Cre17.g699100] or Cre07.g322900.t1.1 [Cre07.g322900] | -
acyl-CoA: diacylglycerol acyltransferase (18:4(5Z,9Z,12Z,15Z)) | 1,2-Diacyl-sn-glycerol (1-(9Z)-octadecenoyl,2-(11Z)-octadecenoyl, 18:1(9Z)/18:1(11Z)) + coniferonyl-coa + 4.2735 enzyme_ACOADAGAT1819Z18111Z1845Z9Z12Z15Z → CoA + Triacylglycerol (18:1(9Z)/18:1(11Z)/18:4(5Z,9Z,12Z,15Z)) + 4.2735 enzyme_ACOADAGAT1819Z18111Z1845Z9Z12Z15Z_rev | cytosol | - | Cre01.g045903.t1.1 [Cre01.g045903] or Cre12.g557750.t1.1 [Cre12.g557750] or Cre03.g205050.t1.2 [Cre03.g205050] or Cre09.g386912.t1.1 [Cre09.g386912] or Cre06.g299050.t1.2 [Cre06.g299050] or Cre02.g079050.t1.1 [Cre02.g079050] | -
triacylglycerol acylhydrolase (18:1(9Z)/18:1(11Z)/18:4(5Z,9Z,12Z,15Z)) | H2O + Triacylglycerol (18:1(9Z)/18:1(11Z)/18:4(5Z,9Z,12Z,15Z)) + 4.2735 enzyme_TAGAH1819Z18111Z1845Z9Z12Z15Z → 1,2-Diacyl-sn-glycerol (1-(9Z)-octadecenoyl,2-(11Z)-octadecenoyl, 18:1(9Z)/18:1(11Z)) + coniferonic acid (18:4(5Z,9Z,12Z,15Z)) + 4.2735 enzyme_TAGAH1819Z18111Z1845Z9Z12Z15Z_rev | cytosol | - | Cre01.g002400.t1.1 [Cre01.g002400] or Cre03.g144524.t1.1 [Cre03.g144524] or Cre14.g611552.t1.1 [Cre14.g611552] or Cre14.g615550.t1.1 [Cre14.g615550] or Cre09.g391986.t1.1 [Cre09.g391986] or Cre03.g193500.t1.2 [Cre03.g193500] or Cre05.g234801.t1.1 [Cre05.g234801] or Cre06.g275150.t1.2 [Cre06.g275150] or Cre07.g325150.t1.1 [Cre07.g325150] or Cre12.g541352.t1.1 [Cre12.g541352] or Cre12.g498750.t1.1 [Cre12.g498750] or Cre17.g698600.t1.1 [Cre17.g698600] or Cre17.g699100.t1.1 [Cre17.g699100] or Cre07.g322900.t1.1 [Cre07.g322900] | -
betaine lipid synthase (3-amino-3-carboxypropyltransferase) (18:1(9Z)/18:1(11Z)) | 1,2-Diacyl-sn-glycerol (1-(9Z)-octadecenoyl,2-(11Z)-octadecenoyl, 18:1(9Z)/18:1(11Z)) + S-Adenosyl-L-methionine + 4.2735 enzyme_ACPT1819Z18111Z → 5-Methylthioadenosine + diacylglycerolhomoserine (18:1(9Z)/18:1(11Z)) + H+ + 4.2735 enzyme_ACPT1819Z18111Z_rev | cytosol | - | Cre07.g324200.t1.2 [Cre07.g324200] | -
betaine lipid synthase (trimethylase) (18:1(9Z)/18:1(11Z)) | 3 S-Adenosyl-L-methionine + diacylglycerolhomoserine (18:1(9Z)/18:1(11Z)) + 4.2735 enzyme_TM1819Z18111Z → 3 S-Adenosyl-L-homocysteine + diacylglyceryl-N,N,N-trimethylhomoserine (18:1(9Z)/18:1(11Z)) + 3 H+ + 4.2735 enzyme_TM1819Z18111Z_rev | cytosol | - | Cre07.g324200.t1.2 [Cre07.g324200] | -
oleate desaturase (18:2(9Z,12Z)/18:1(11Z)) | diacylglyceryl-N,N,N-trimethylhomoserine (18:1(9Z)/18:1(11Z)) + 2 NADH + O2 + 4.2735 enzyme_DGTSDS1829Z12Z18111Z → diacylglyceryl-N,N,N-trimethylhomoserine (18:2(9Z,12Z)/18:1(11Z)) + 2 H2O + 2 NAD+ + 4.2735 enzyme_DGTSDS1829Z12Z18111Z_rev | cytosol | - | Cre13.g590500.t1.1 [Cre13.g590500] or Cre17.g711150.t1.2 [Cre17.g711150] or Cre06.g288650.t1.2 [Cre06.g288650] | -
linoleate desaturase (18:3(9Z,12Z,15Z)/18:1(11Z)) | diacylglyceryl-N,N,N-trimethylhomoserine (18:2(9Z,12Z)/18:1(11Z)) + 2 NADH + O2 + 4.2735 enzyme_DGTSDS1839Z12Z15Z18111Z → diacylglyceryl-N,N,N-trimethylhomoserine (18:3(9Z,12Z,15Z)/18:1(11Z)) + 2 H2O + 2 NAD+ + 4.2735 enzyme_DGTSDS1839Z12Z15Z18111Z_rev | cytosol | - | Cre01.g037600.t1.1 [Cre01.g037600] or Cre01.g037650.t1.2 [Cre01.g037650] or Cre01.g037700.t1.2 [Cre01.g037700] or Cre13.g590500.t1.1 [Cre13.g590500] or Cre17.g711150.t1.2 [Cre17.g711150] or Cre06.g288650.t1.2 [Cre06.g288650] | -
1,2-diacyl-sn-glycerol acylhydrolase (18:1(9Z)/18:1(11Z)) | 1,2-Diacyl-sn-glycerol (1-(9Z)-octadecenoyl,2-(11Z)-octadecenoyl, 18:1(9Z)/18:1(11Z)) + H2O + 4.2735 enzyme_DAGAH1819Z18111Z → H+ + 1-monoacylglycerol (18:1(9Z)) + octadecenoate (18:1(11Z)) + 4.2735 enzyme_DAGAH1819Z18111Z_rev | cytosol | - | Cre01.g002400.t1.1 [Cre01.g002400] or Cre03.g144524.t1.1 [Cre03.g144524] or Cre14.g611552.t1.1 [Cre14.g611552] or Cre14.g615550.t1.1 [Cre14.g615550] or Cre09.g391986.t1.1 [Cre09.g391986] or Cre03.g193500.t1.2 [Cre03.g193500] or Cre05.g234801.t1.1 [Cre05.g234801] or Cre06.g275150.t1.2 [Cre06.g275150] or Cre07.g325150.t1.1 [Cre07.g325150] or Cre12.g541352.t1.1 [Cre12.g541352] or Cre12.g498750.t1.1 [Cre12.g498750] or Cre17.g698600.t1.1 [Cre17.g698600] or Cre17.g699100.t1.1 [Cre17.g699100] or Cre07.g322900.t1.1 [Cre07.g322900] | -
1-acylglycerol acylhydrolase (18:1(9Z)) | H2O + 1-monoacylglycerol (18:1(9Z)) + 4.2735 enzyme_MAGAH1819Z → Glycerol + H+ + octadecenoate (18:1(9Z)) + 4.2735 enzyme_MAGAH1819Z_rev | cytosol | - | Cre01.g028250.t1.2 [Cre01.g028250] or Cre01.g038900.t1.1 [Cre01.g038900] | -
diacylglycerol kinase (18:1(9Z)/18:1(11Z)) | 1,2-Diacyl-sn-glycerol (1-(9Z)-octadecenoyl,2-(11Z)-octadecenoyl, 18:1(9Z)/18:1(11Z)) + ATP + 4.2735 enzyme_DAGK1819Z18111Z → ADP + H+ + 1-(9Z)-octadecenoyl,2-(11Z)-octadecenoyl-sn-glycerol 3-phosphate + 4.2735 enzyme_DAGK1819Z18111Z_rev | cytosol | - | Cre07.g312400.t1.1 [Cre07.g312400] or Cre07.g325550.t1.1 [Cre07.g325550] | -
phosphatidate phosphatase (18:1(9Z)/18:1(11Z)) | H2O + 1-(9Z)-octadecenoyl,2-(11Z)-octadecenoyl-sn-glycerol 3-phosphate → 1,2-Diacyl-sn-glycerol (1-(9Z)-octadecenoyl,2-(11Z)-octadecenoyl, 18:1(9Z)/18:1(11Z)) + Phosphate | cytosol | - | - | -
phospholipid: diacylglycerol acyltransferase (16:0) | 1,2-Diacyl-sn-glycerol (1-(9Z)-octadecenoyl,2-(11Z)-octadecenoyl, 18:1(9Z)/18:1(11Z)) + 1-(11Z)-octadecenoyl,2-hexadecanoyl-sn-glycerol 3-phosphate + 4.2735 enzyme_PLDAGAT1819Z18111Z1601 → 1-octadec-11-enoyl-sn-glycerol 3-phosphate + Triacylglycerol (18:1(9Z)/18:1(11Z)/16:0) + 4.2735 enzyme_PLDAGAT1819Z18111Z1601_rev | cytosol | - | Cre02.g106400.t1.1 [Cre02.g106400] | -
phospholipid: diacylglycerol acyltransferase (16:0) | 1,2-Diacyl-sn-glycerol (1-(9Z)-octadecenoyl,2-(11Z)-octadecenoyl, 18:1(9Z)/18:1(11Z)) + 1-(9Z)-octadecenoyl,2-hexadecanoyl-sn-glycerol 3-phosphate + 4.2735 enzyme_PLDAGAT1819Z18111Z1602 → 1-octadec-9-enoyl-sn-glycerol 3-phosphate + Triacylglycerol (18:1(9Z)/18:1(11Z)/16:0) + 4.2735 enzyme_PLDAGAT1819Z18111Z1602_rev | cytosol | - | Cre02.g106400.t1.1 [Cre02.g106400] | -
1-octadec-9-enoyl-sn-glycerol 3-phosphateO-acyltransferase (n-C16:0) (CoA substrate) | 1-octadec-9-enoyl-sn-glycerol 3-phosphate + Palmitoyl-CoA (n-C16:0CoA) + 4.2735 enzyme_AGPATCOA1819Z160 → CoA + 1-(9Z)-octadecenoyl,2-hexadecanoyl-sn-glycerol 3-phosphate + 4.2735 enzyme_AGPATCOA1819Z160_rev | cytosol | - | Cre09.g398289.t1.1 [Cre09.g398289] | -
phospholipid: diacylglycerol acyltransferase (16:0) | 1,2-Diacyl-sn-glycerol (1-hexadecanoyl,2-(11Z)-octadecenoyl, 16:0/18:1(11Z)) + 1-(9Z)-octadecenoyl,2-hexadecanoyl-sn-glycerol 3-phosphate + 4.2735 enzyme_PLDAGAT16018111Z1602 → 1-octadec-9-enoyl-sn-glycerol 3-phosphate + Triacylglycerol (16:0/18:1(11Z)/16:0) + 4.2735 enzyme_PLDAGAT16018111Z1602_rev | cytosol | - | Cre02.g106400.t1.1 [Cre02.g106400] | -
1-octadec-9-enoyl-sn-glycerol 3-phosphateO-acyltransferase ((11Z)-C18:1) (CoA substrate) | 1-octadec-9-enoyl-sn-glycerol 3-phosphate + (11Z)-octadecenoyl-coa + 4.2735 enzyme_AGPATCOA1819Z18111Z → CoA + 1-(9Z)-octadecenoyl,2-(11Z)-octadecenoyl-sn-glycerol 3-phosphate + 4.2735 enzyme_AGPATCOA1819Z18111Z_rev | cytosol | - | Cre09.g398289.t1.1 [Cre09.g398289] | -
phospholipid: diacylglycerol acyltransferase (18:1(11Z)) | 1,2-Diacyl-sn-glycerol (1-hexadecanoyl,2-(11Z)-octadecenoyl, 16:0/18:1(11Z)) + 1-(9Z)-octadecenoyl,2-(11Z)-octadecenoyl-sn-glycerol 3-phosphate + 4.2735 enzyme_PLDAGAT16018111Z18111Z3 → 1-octadec-9-enoyl-sn-glycerol 3-phosphate + Triacylglycerol (16:0/18:1(11Z)/18:1(11Z)) + 4.2735 enzyme_PLDAGAT16018111Z18111Z3_rev | cytosol | - | Cre02.g106400.t1.1 [Cre02.g106400] | -
1-octadec-9-enoyl-sn-glycerol 3-phosphateO-acyltransferase ((9Z)-C18:1) (CoA substrate) | 1-octadec-9-enoyl-sn-glycerol 3-phosphate + (9Z)-octadecenoyl-coa + 4.2735 enzyme_AGPATCOA1819Z1819Z → CoA + 1,2-di-(9Z)-octadecenoyl-sn-glycerol 3-phosphate + 4.2735 enzyme_AGPATCOA1819Z1819Z_rev | cytosol | - | Cre09.g398289.t1.1 [Cre09.g398289] | -
phosphatidate phosphatase (18:1(9Z)/18:1(9Z)) | H2O + 1,2-di-(9Z)-octadecenoyl-sn-glycerol 3-phosphate → 1,2-Diacyl-sn-glycerol (1,2-di-(9Z)-octadecenoyl, 18:1(9Z)/18:1(9Z)) + Phosphate | cytosol | - | - | -
acyl-CoA: diacylglycerol acyltransferase (16:0) | 1,2-Diacyl-sn-glycerol (1,2-di-(9Z)-octadecenoyl, 18:1(9Z)/18:1(9Z)) + Palmitoyl-CoA (n-C16:0CoA) + 4.2735 enzyme_ACOADAGAT1819Z1819Z160 → CoA + Triacylglycerol (18:1(9Z)/18:1(9Z)/16:0) + 4.2735 enzyme_ACOADAGAT1819Z1819Z160_rev | cytosol | - | Cre01.g045903.t1.1 [Cre01.g045903] or Cre12.g557750.t1.1 [Cre12.g557750] or Cre03.g205050.t1.2 [Cre03.g205050] or Cre09.g386912.t1.1 [Cre09.g386912] or Cre06.g299050.t1.2 [Cre06.g299050] or Cre02.g079050.t1.1 [Cre02.g079050] | -
triacylglycerol acylhydrolase (18:1(9Z)/18:1(9Z)/16:0) | H2O + Triacylglycerol (18:1(9Z)/18:1(9Z)/16:0) + 4.2735 enzyme_TAGAH1819Z1819Z160 → 1,2-Diacyl-sn-glycerol (1,2-di-(9Z)-octadecenoyl, 18:1(9Z)/18:1(9Z)) + H+ + Hexadecanoate (n-C16:0) + 4.2735 enzyme_TAGAH1819Z1819Z160_rev | cytosol | - | Cre01.g002400.t1.1 [Cre01.g002400] or Cre03.g144524.t1.1 [Cre03.g144524] or Cre14.g611552.t1.1 [Cre14.g611552] or Cre14.g615550.t1.1 [Cre14.g615550] or Cre09.g391986.t1.1 [Cre09.g391986] or Cre03.g193500.t1.2 [Cre03.g193500] or Cre05.g234801.t1.1 [Cre05.g234801] or Cre06.g275150.t1.2 [Cre06.g275150] or Cre07.g325150.t1.1 [Cre07.g325150] or Cre12.g541352.t1.1 [Cre12.g541352] or Cre12.g498750.t1.1 [Cre12.g498750] or Cre17.g698600.t1.1 [Cre17.g698600] or Cre17.g699100.t1.1 [Cre17.g699100] or Cre07.g322900.t1.1 [Cre07.g322900] | -
acyl-CoA: diacylglycerol acyltransferase (18:0) | 1,2-Diacyl-sn-glycerol (1,2-di-(9Z)-octadecenoyl, 18:1(9Z)/18:1(9Z)) + octadecanoyl-coa + 4.2735 enzyme_ACOADAGAT1819Z1819Z180 → CoA + Triacylglycerol (18:1(9Z)/18:1(9Z)/18:0) + 4.2735 enzyme_ACOADAGAT1819Z1819Z180_rev | cytosol | - | Cre01.g045903.t1.1 [Cre01.g045903] or Cre12.g557750.t1.1 [Cre12.g557750] or Cre03.g205050.t1.2 [Cre03.g205050] or Cre09.g386912.t1.1 [Cre09.g386912] or Cre06.g299050.t1.2 [Cre06.g299050] or Cre02.g079050.t1.1 [Cre02.g079050] | -
triacylglycerol acylhydrolase (18:1(9Z)/18:1(9Z)/18:0) | H2O + Triacylglycerol (18:1(9Z)/18:1(9Z)/18:0) + 4.2735 enzyme_TAGAH1819Z1819Z180 → 1,2-Diacyl-sn-glycerol (1,2-di-(9Z)-octadecenoyl, 18:1(9Z)/18:1(9Z)) + H+ + octadecanoate (n-C18:0) + 4.2735 enzyme_TAGAH1819Z1819Z180_rev | cytosol | - | Cre01.g002400.t1.1 [Cre01.g002400] or Cre03.g144524.t1.1 [Cre03.g144524] or Cre14.g611552.t1.1 [Cre14.g611552] or Cre14.g615550.t1.1 [Cre14.g615550] or Cre09.g391986.t1.1 [Cre09.g391986] or Cre03.g193500.t1.2 [Cre03.g193500] or Cre05.g234801.t1.1 [Cre05.g234801] or Cre06.g275150.t1.2 [Cre06.g275150] or Cre07.g325150.t1.1 [Cre07.g325150] or Cre12.g541352.t1.1 [Cre12.g541352] or Cre12.g498750.t1.1 [Cre12.g498750] or Cre17.g698600.t1.1 [Cre17.g698600] or Cre17.g699100.t1.1 [Cre17.g699100] or Cre07.g322900.t1.1 [Cre07.g322900] | -
acyl-CoA: diacylglycerol acyltransferase (18:1(11Z)) | 1,2-Diacyl-sn-glycerol (1,2-di-(9Z)-octadecenoyl, 18:1(9Z)/18:1(9Z)) + (11Z)-octadecenoyl-coa + 4.2735 enzyme_ACOADAGAT1819Z1819Z18111Z → CoA + Triacylglycerol (18:1(9Z)/18:1(9Z)/18:1(11Z)) + 4.2735 enzyme_ACOADAGAT1819Z1819Z18111Z_rev | cytosol | - | Cre01.g045903.t1.1 [Cre01.g045903] or Cre12.g557750.t1.1 [Cre12.g557750] or Cre03.g205050.t1.2 [Cre03.g205050] or Cre09.g386912.t1.1 [Cre09.g386912] or Cre06.g299050.t1.2 [Cre06.g299050] or Cre02.g079050.t1.1 [Cre02.g079050] | -
triacylglycerol acylhydrolase (18:1(9Z)/18:1(9Z)/18:1(11Z)) | H2O + Triacylglycerol (18:1(9Z)/18:1(9Z)/18:1(11Z)) + 4.2735 enzyme_TAGAH1819Z1819Z18111Z → 1,2-Diacyl-sn-glycerol (1,2-di-(9Z)-octadecenoyl, 18:1(9Z)/18:1(9Z)) + H+ + octadecenoate (18:1(11Z)) + 4.2735 enzyme_TAGAH1819Z1819Z18111Z_rev | cytosol | - | Cre01.g002400.t1.1 [Cre01.g002400] or Cre03.g144524.t1.1 [Cre03.g144524] or Cre14.g611552.t1.1 [Cre14.g611552] or Cre14.g615550.t1.1 [Cre14.g615550] or Cre09.g391986.t1.1 [Cre09.g391986] or Cre03.g193500.t1.2 [Cre03.g193500] or Cre05.g234801.t1.1 [Cre05.g234801] or Cre06.g275150.t1.2 [Cre06.g275150] or Cre07.g325150.t1.1 [Cre07.g325150] or Cre12.g541352.t1.1 [Cre12.g541352] or Cre12.g498750.t1.1 [Cre12.g498750] or Cre17.g698600.t1.1 [Cre17.g698600] or Cre17.g699100.t1.1 [Cre17.g699100] or Cre07.g322900.t1.1 [Cre07.g322900] | -
acyl-CoA: diacylglycerol acyltransferase (18:1(9Z)) | 1,2-Diacyl-sn-glycerol (1,2-di-(9Z)-octadecenoyl, 18:1(9Z)/18:1(9Z)) + (9Z)-octadecenoyl-coa + 4.2735 enzyme_ACOADAGAT1819Z1819Z1819Z → CoA + Triacylglycerol (18:1(9Z)/18:1(9Z)/18:1(9Z)) + 4.2735 enzyme_ACOADAGAT1819Z1819Z1819Z_rev | cytosol | - | Cre01.g045903.t1.1 [Cre01.g045903] or Cre12.g557750.t1.1 [Cre12.g557750] or Cre03.g205050.t1.2 [Cre03.g205050] or Cre09.g386912.t1.1 [Cre09.g386912] or Cre06.g299050.t1.2 [Cre06.g299050] or Cre02.g079050.t1.1 [Cre02.g079050] | -
triacylglycerol acylhydrolase (18:1(9Z)/18:1(9Z)/18:1(9Z)) | H2O + Triacylglycerol (18:1(9Z)/18:1(9Z)/18:1(9Z)) + 4.2735 enzyme_TAGAH1819Z1819Z1819Z → 1,2-Diacyl-sn-glycerol (1,2-di-(9Z)-octadecenoyl, 18:1(9Z)/18:1(9Z)) + H+ + octadecenoate (18:1(9Z)) + 4.2735 enzyme_TAGAH1819Z1819Z1819Z_rev | cytosol | - | Cre01.g002400.t1.1 [Cre01.g002400] or Cre03.g144524.t1.1 [Cre03.g144524] or Cre14.g611552.t1.1 [Cre14.g611552] or Cre14.g615550.t1.1 [Cre14.g615550] or Cre09.g391986.t1.1 [Cre09.g391986] or Cre03.g193500.t1.2 [Cre03.g193500] or Cre05.g234801.t1.1 [Cre05.g234801] or Cre06.g275150.t1.2 [Cre06.g275150] or Cre07.g325150.t1.1 [Cre07.g325150] or Cre12.g541352.t1.1 [Cre12.g541352] or Cre12.g498750.t1.1 [Cre12.g498750] or Cre17.g698600.t1.1 [Cre17.g698600] or Cre17.g699100.t1.1 [Cre17.g699100] or Cre07.g322900.t1.1 [Cre07.g322900] | -
acyl-CoA: diacylglycerol acyltransferase (18:3(5Z,9Z,12Z)) | 1,2-Diacyl-sn-glycerol (1,2-di-(9Z)-octadecenoyl, 18:1(9Z)/18:1(9Z)) + pinolenyl-coa + 4.2735 enzyme_ACOADAGAT1819Z1819Z1835Z9Z12Z → CoA + Triacylglycerol (18:1(9Z)/18:1(9Z)/18:3(5Z,9Z,12Z)) + 4.2735 enzyme_ACOADAGAT1819Z1819Z1835Z9Z12Z_rev | cytosol | - | Cre01.g045903.t1.1 [Cre01.g045903] or Cre12.g557750.t1.1 [Cre12.g557750] or Cre03.g205050.t1.2 [Cre03.g205050] or Cre09.g386912.t1.1 [Cre09.g386912] or Cre06.g299050.t1.2 [Cre06.g299050] or Cre02.g079050.t1.1 [Cre02.g079050] | -
triacylglycerol acylhydrolase (18:1(9Z)/18:1(9Z)/18:3(5Z,9Z,12Z)) | H2O + Triacylglycerol (18:1(9Z)/18:1(9Z)/18:3(5Z,9Z,12Z)) + 4.2735 enzyme_TAGAH1819Z1819Z1835Z9Z12Z → 1,2-Diacyl-sn-glycerol (1,2-di-(9Z)-octadecenoyl, 18:1(9Z)/18:1(9Z)) + H+ + pinolenic acid (18:3(5Z,9Z,12Z)) + 4.2735 enzyme_TAGAH1819Z1819Z1835Z9Z12Z_rev | cytosol | - | Cre01.g002400.t1.1 [Cre01.g002400] or Cre03.g144524.t1.1 [Cre03.g144524] or Cre14.g611552.t1.1 [Cre14.g611552] or Cre14.g615550.t1.1 [Cre14.g615550] or Cre09.g391986.t1.1 [Cre09.g391986] or Cre03.g193500.t1.2 [Cre03.g193500] or Cre05.g234801.t1.1 [Cre05.g234801] or Cre06.g275150.t1.2 [Cre06.g275150] or Cre07.g325150.t1.1 [Cre07.g325150] or Cre12.g541352.t1.1 [Cre12.g541352] or Cre12.g498750.t1.1 [Cre12.g498750] or Cre17.g698600.t1.1 [Cre17.g698600] or Cre17.g699100.t1.1 [Cre17.g699100] or Cre07.g322900.t1.1 [Cre07.g322900] | -
acyl-CoA: diacylglycerol acyltransferase (18:4(5Z,9Z,12Z,15Z)) | 1,2-Diacyl-sn-glycerol (1,2-di-(9Z)-octadecenoyl, 18:1(9Z)/18:1(9Z)) + coniferonyl-coa + 4.2735 enzyme_ACOADAGAT1819Z1819Z1845Z9Z12Z15Z → CoA + Triacylglycerol (18:1(9Z)/18:1(9Z)/18:4(5Z,9Z,12Z,15Z)) + 4.2735 enzyme_ACOADAGAT1819Z1819Z1845Z9Z12Z15Z_rev | cytosol | - | Cre01.g045903.t1.1 [Cre01.g045903] or Cre12.g557750.t1.1 [Cre12.g557750] or Cre03.g205050.t1.2 [Cre03.g205050] or Cre09.g386912.t1.1 [Cre09.g386912] or Cre06.g299050.t1.2 [Cre06.g299050] or Cre02.g079050.t1.1 [Cre02.g079050] | -
triacylglycerol acylhydrolase (18:1(9Z)/18:1(9Z)/18:4(5Z,9Z,12Z,15Z)) | H2O + Triacylglycerol (18:1(9Z)/18:1(9Z)/18:4(5Z,9Z,12Z,15Z)) + 4.2735 enzyme_TAGAH1819Z1819Z1845Z9Z12Z15Z → 1,2-Diacyl-sn-glycerol (1,2-di-(9Z)-octadecenoyl, 18:1(9Z)/18:1(9Z)) + coniferonic acid (18:4(5Z,9Z,12Z,15Z)) + 4.2735 enzyme_TAGAH1819Z1819Z1845Z9Z12Z15Z_rev | cytosol | - | Cre01.g002400.t1.1 [Cre01.g002400] or Cre03.g144524.t1.1 [Cre03.g144524] or Cre14.g611552.t1.1 [Cre14.g611552] or Cre14.g615550.t1.1 [Cre14.g615550] or Cre09.g391986.t1.1 [Cre09.g391986] or Cre03.g193500.t1.2 [Cre03.g193500] or Cre05.g234801.t1.1 [Cre05.g234801] or Cre06.g275150.t1.2 [Cre06.g275150] or Cre07.g325150.t1.1 [Cre07.g325150] or Cre12.g541352.t1.1 [Cre12.g541352] or Cre12.g498750.t1.1 [Cre12.g498750] or Cre17.g698600.t1.1 [Cre17.g698600] or Cre17.g699100.t1.1 [Cre17.g699100] or Cre07.g322900.t1.1 [Cre07.g322900] | -
betaine lipid synthase (3-amino-3-carboxypropyltransferase) (18:1(9Z)/18:1(9Z)) | 1,2-Diacyl-sn-glycerol (1,2-di-(9Z)-octadecenoyl, 18:1(9Z)/18:1(9Z)) + S-Adenosyl-L-methionine + 4.2735 enzyme_ACPT1819Z1819Z → 5-Methylthioadenosine + diacylglycerolhomoserine (18:1(9Z)/18:1(9Z)) + H+ + 4.2735 enzyme_ACPT1819Z1819Z_rev | cytosol | - | Cre07.g324200.t1.2 [Cre07.g324200] | -
betaine lipid synthase (trimethylase) (18:1(9Z)/18:1(9Z)) | 3 S-Adenosyl-L-methionine + diacylglycerolhomoserine (18:1(9Z)/18:1(9Z)) + 4.2735 enzyme_TM1819Z1819Z → 3 S-Adenosyl-L-homocysteine + diacylglyceryl-N,N,N-trimethylhomoserine (18:1(9Z)/18:1(9Z)) + 3 H+ + 4.2735 enzyme_TM1819Z1819Z_rev | cytosol | - | Cre07.g324200.t1.2 [Cre07.g324200] | -
oleate desaturase (18:1(9Z)/18:2(9Z,12Z)) (DGTS) | diacylglyceryl-N,N,N-trimethylhomoserine (18:1(9Z)/18:1(9Z)) + 2 NADH + O2 + 4.2735 enzyme_DGTSDS1819Z1829Z12Z → diacylglyceryl-N,N,N-trimethylhomoserine (18:1(9Z)/18:2(9Z,12Z)) + 2 H2O + 2 NAD+ + 4.2735 enzyme_DGTSDS1819Z1829Z12Z_rev | cytosol | - | Cre13.g590500.t1.1 [Cre13.g590500] or Cre17.g711150.t1.2 [Cre17.g711150] or Cre06.g288650.t1.2 [Cre06.g288650] | -
delta5 desaturase (18:1(9Z)/18:3(5Z,9Z,12Z)) (DGTS) | diacylglyceryl-N,N,N-trimethylhomoserine (18:1(9Z)/18:2(9Z,12Z)) + 2 NADH + O2 + 4.2735 enzyme_DGTSD5DS1819Z1835Z9Z12Z → diacylglyceryl-N,N,N-trimethylhomoserine (18:1(9Z)/18:3(5Z,9Z,12Z)) + 2 H2O + 2 NAD+ + 4.2735 enzyme_DGTSD5DS1819Z1835Z9Z12Z_rev | cytosol | - | Cre10.g453600.t1.2 [Cre10.g453600] or Cre13.g590500.t1.1 [Cre13.g590500] or Cre17.g711150.t1.2 [Cre17.g711150] or Cre06.g288650.t1.2 [Cre06.g288650] | -
linoleate desaturase (18:1(9Z)/18:4(5Z,9Z,12Z,15Z)) (DGTS) | diacylglyceryl-N,N,N-trimethylhomoserine (18:1(9Z)/18:3(5Z,9Z,12Z)) + 2 NADH + O2 + 4.2735 enzyme_DGTSDS1819Z1845Z9Z12Z15Z → diacylglyceryl-N,N,N-trimethylhomoserine (18:1(9Z)/18:4(5Z,9Z,12Z,15Z)) + 2 H2O + 2 NAD+ + 4.2735 enzyme_DGTSDS1819Z1845Z9Z12Z15Z_rev | cytosol | - | Cre01.g037600.t1.1 [Cre01.g037600] or Cre01.g037650.t1.2 [Cre01.g037650] or Cre01.g037700.t1.2 [Cre01.g037700] or Cre13.g590500.t1.1 [Cre13.g590500] or Cre17.g711150.t1.2 [Cre17.g711150] or Cre06.g288650.t1.2 [Cre06.g288650] | -
linoleate desaturase (18:2(9Z,12Z)/18:4(5Z,9Z,12Z,15Z)) | diacylglyceryl-N,N,N-trimethylhomoserine (18:1(9Z)/18:4(5Z,9Z,12Z,15Z)) + 2 NADH + O2 + 4.2735 enzyme_DGTSDS1829Z12Z1845Z9Z12Z15Z1 → diacylglyceryl-N,N,N-trimethylhomoserine (18:2(9Z,12Z)/18:4(5Z,9Z,12Z,15Z)) + 2 H2O + 2 NAD+ + 4.2735 enzyme_DGTSDS1829Z12Z1845Z9Z12Z15Z1_rev | cytosol | - | Cre01.g037600.t1.1 [Cre01.g037600] or Cre01.g037650.t1.2 [Cre01.g037650] or Cre01.g037700.t1.2 [Cre01.g037700] or Cre13.g590500.t1.1 [Cre13.g590500] or Cre17.g711150.t1.2 [Cre17.g711150] or Cre06.g288650.t1.2 [Cre06.g288650] | -
linoleate desaturase (18:3(9Z,12Z,15Z)/18:4(5Z,9Z,12Z,15Z)) | diacylglyceryl-N,N,N-trimethylhomoserine (18:2(9Z,12Z)/18:4(5Z,9Z,12Z,15Z)) + 2 NADH + O2 + 4.2735 enzyme_DGTSDS1839Z12Z15Z1845Z9Z12Z15Z1 → diacylglyceryl-N,N,N-trimethylhomoserine (18:3(9Z,12Z,15Z)/18:4(5Z,9Z,12Z,15Z)) + 2 H2O + 2 NAD+ + 4.2735 enzyme_DGTSDS1839Z12Z15Z1845Z9Z12Z15Z1_rev | cytosol | - | Cre01.g037600.t1.1 [Cre01.g037600] or Cre01.g037650.t1.2 [Cre01.g037650] or Cre01.g037700.t1.2 [Cre01.g037700] or Cre13.g590500.t1.1 [Cre13.g590500] or Cre17.g711150.t1.2 [Cre17.g711150] or Cre06.g288650.t1.2 [Cre06.g288650] | -
oleate desaturase (18:2(9Z,12Z)/18:3(5Z,9Z,12Z)) (DGTS) | diacylglyceryl-N,N,N-trimethylhomoserine (18:1(9Z)/18:3(5Z,9Z,12Z)) + 2 NADH + O2 + 4.2735 enzyme_DGTSDS1829Z12Z1835Z9Z12Z → diacylglyceryl-N,N,N-trimethylhomoserine (18:2(9Z,12Z)/18:3(5Z,9Z,12Z)) + 2 H2O + 2 NAD+ + 4.2735 enzyme_DGTSDS1829Z12Z1835Z9Z12Z_rev | cytosol | - | Cre13.g590500.t1.1 [Cre13.g590500] or Cre17.g711150.t1.2 [Cre17.g711150] or Cre06.g288650.t1.2 [Cre06.g288650] | -
oleate desaturase (18:2(9Z,12Z)/18:4(5Z,9Z,12Z,15Z)) | diacylglyceryl-N,N,N-trimethylhomoserine (18:2(9Z,12Z)/18:3(5Z,9Z,12Z)) + 2 NADH + O2 + 4.2735 enzyme_DGTSDS1829Z12Z1845Z9Z12Z15Z2 → diacylglyceryl-N,N,N-trimethylhomoserine (18:2(9Z,12Z)/18:4(5Z,9Z,12Z,15Z)) + 2 H2O + 2 NAD+ + 4.2735 enzyme_DGTSDS1829Z12Z1845Z9Z12Z15Z2_rev | cytosol | - | Cre13.g590500.t1.1 [Cre13.g590500] or Cre17.g711150.t1.2 [Cre17.g711150] or Cre06.g288650.t1.2 [Cre06.g288650] | -
linoleate desaturase (18:3(9Z,12Z,15Z)/18:3(5Z,9Z,12Z)) | diacylglyceryl-N,N,N-trimethylhomoserine (18:2(9Z,12Z)/18:3(5Z,9Z,12Z)) + 2 NADH + O2 + 4.2735 enzyme_DGTSDS1839Z12Z15Z1835Z9Z12Z → diacylglyceryl-N,N,N-trimethylhomoserine (18:3(9Z,12Z,15Z)/18:3(5Z,9Z,12Z)) + 2 H2O + 2 NAD+ + 4.2735 enzyme_DGTSDS1839Z12Z15Z1835Z9Z12Z_rev | cytosol | - | Cre01.g037600.t1.1 [Cre01.g037600] or Cre01.g037650.t1.2 [Cre01.g037650] or Cre01.g037700.t1.2 [Cre01.g037700] or Cre13.g590500.t1.1 [Cre13.g590500] or Cre17.g711150.t1.2 [Cre17.g711150] or Cre06.g288650.t1.2 [Cre06.g288650] | -
linoleate desaturase (18:3(9Z,12Z,15Z)/18:4(5Z,9Z,12Z,15Z)) | diacylglyceryl-N,N,N-trimethylhomoserine (18:3(9Z,12Z,15Z)/18:3(5Z,9Z,12Z)) + 2 NADH + O2 + 4.2735 enzyme_DGTSDS1839Z12Z15Z1845Z9Z12Z15Z2 → diacylglyceryl-N,N,N-trimethylhomoserine (18:3(9Z,12Z,15Z)/18:4(5Z,9Z,12Z,15Z)) + 2 H2O + 2 NAD+ + 4.2735 enzyme_DGTSDS1839Z12Z15Z1845Z9Z12Z15Z2_rev | cytosol | - | Cre01.g037600.t1.1 [Cre01.g037600] or Cre01.g037650.t1.2 [Cre01.g037650] or Cre01.g037700.t1.2 [Cre01.g037700] or Cre13.g590500.t1.1 [Cre13.g590500] or Cre17.g711150.t1.2 [Cre17.g711150] or Cre06.g288650.t1.2 [Cre06.g288650] | -
oleate desaturase (18:2(9Z,12Z)/18:2(9Z,12Z)) | diacylglyceryl-N,N,N-trimethylhomoserine (18:1(9Z)/18:2(9Z,12Z)) + 2 NADH + O2 + 4.2735 enzyme_DGTSDS1829Z12Z1829Z12Z2 → diacylglyceryl-N,N,N-trimethylhomoserine (18:2(9Z,12Z)/18:2(9Z,12Z)) + 2 H2O + 2 NAD+ + 4.2735 enzyme_DGTSDS1829Z12Z1829Z12Z2_rev | cytosol | - | Cre13.g590500.t1.1 [Cre13.g590500] or Cre17.g711150.t1.2 [Cre17.g711150] or Cre06.g288650.t1.2 [Cre06.g288650] | -
delta5 desaturase (18:2(9Z,12Z)/18:3(5Z,9Z,12Z)) | diacylglyceryl-N,N,N-trimethylhomoserine (18:2(9Z,12Z)/18:2(9Z,12Z)) + 2 NADH + O2 + 4.2735 enzyme_DGTSD5DS1829Z12Z1835Z9Z12Z → diacylglyceryl-N,N,N-trimethylhomoserine (18:2(9Z,12Z)/18:3(5Z,9Z,12Z)) + 2 H2O + 2 NAD+ + 4.2735 enzyme_DGTSD5DS1829Z12Z1835Z9Z12Z_rev | cytosol | - | Cre10.g453600.t1.2 [Cre10.g453600] or Cre13.g590500.t1.1 [Cre13.g590500] or Cre17.g711150.t1.2 [Cre17.g711150] or Cre06.g288650.t1.2 [Cre06.g288650] | -
oleate desaturase (18:2(9Z,12Z)/18:1(9Z)) | diacylglyceryl-N,N,N-trimethylhomoserine (18:1(9Z)/18:1(9Z)) + 2 NADH + O2 + 4.2735 enzyme_DGTSDS1829Z12Z1819Z → diacylglyceryl-N,N,N-trimethylhomoserine (18:2(9Z,12Z)/18:1(9Z)) + 2 H2O + 2 NAD+ + 4.2735 enzyme_DGTSDS1829Z12Z1819Z_rev | cytosol | - | Cre13.g590500.t1.1 [Cre13.g590500] or Cre17.g711150.t1.2 [Cre17.g711150] or Cre06.g288650.t1.2 [Cre06.g288650] | -
oleate desaturase (18:2(9Z,12Z)/18:2(9Z,12Z)) | diacylglyceryl-N,N,N-trimethylhomoserine (18:2(9Z,12Z)/18:1(9Z)) + 2 NADH + O2 + 4.2735 enzyme_DGTSDS1829Z12Z1829Z12Z1 → diacylglyceryl-N,N,N-trimethylhomoserine (18:2(9Z,12Z)/18:2(9Z,12Z)) + 2 H2O + 2 NAD+ + 4.2735 enzyme_DGTSDS1829Z12Z1829Z12Z1_rev | cytosol | - | Cre13.g590500.t1.1 [Cre13.g590500] or Cre17.g711150.t1.2 [Cre17.g711150] or Cre06.g288650.t1.2 [Cre06.g288650] | -
linoleate desaturase (18:3(9Z,12Z,15Z)/18:1(9Z)) | diacylglyceryl-N,N,N-trimethylhomoserine (18:2(9Z,12Z)/18:1(9Z)) + 2 NADH + O2 + 4.2735 enzyme_DGTSDS1839Z12Z15Z1819Z → diacylglyceryl-N,N,N-trimethylhomoserine (18:3(9Z,12Z,15Z)/18:1(9Z)) + 2 H2O + 2 NAD+ + 4.2735 enzyme_DGTSDS1839Z12Z15Z1819Z_rev | cytosol | - | Cre01.g037600.t1.1 [Cre01.g037600] or Cre01.g037650.t1.2 [Cre01.g037650] or Cre01.g037700.t1.2 [Cre01.g037700] or Cre13.g590500.t1.1 [Cre13.g590500] or Cre17.g711150.t1.2 [Cre17.g711150] or Cre06.g288650.t1.2 [Cre06.g288650] | -
1,2-diacyl-sn-glycerol acylhydrolase (18:1(9Z)/18:1(9Z)) | 1,2-Diacyl-sn-glycerol (1,2-di-(9Z)-octadecenoyl, 18:1(9Z)/18:1(9Z)) + H2O + 4.2735 enzyme_DAGAH1819Z1819Z → H+ + 1-monoacylglycerol (18:1(9Z)) + octadecenoate (18:1(9Z)) + 4.2735 enzyme_DAGAH1819Z1819Z_rev | cytosol | - | Cre01.g002400.t1.1 [Cre01.g002400] or Cre03.g144524.t1.1 [Cre03.g144524] or Cre14.g611552.t1.1 [Cre14.g611552] or Cre14.g615550.t1.1 [Cre14.g615550] or Cre09.g391986.t1.1 [Cre09.g391986] or Cre03.g193500.t1.2 [Cre03.g193500] or Cre05.g234801.t1.1 [Cre05.g234801] or Cre06.g275150.t1.2 [Cre06.g275150] or Cre07.g325150.t1.1 [Cre07.g325150] or Cre12.g541352.t1.1 [Cre12.g541352] or Cre12.g498750.t1.1 [Cre12.g498750] or Cre17.g698600.t1.1 [Cre17.g698600] or Cre17.g699100.t1.1 [Cre17.g699100] or Cre07.g322900.t1.1 [Cre07.g322900] | -
diacylglycerol kinase (18:1(9Z)/18:1(9Z)) | 1,2-Diacyl-sn-glycerol (1,2-di-(9Z)-octadecenoyl, 18:1(9Z)/18:1(9Z)) + ATP + 4.2735 enzyme_DAGK1819Z1819Z → ADP + H+ + 1,2-di-(9Z)-octadecenoyl-sn-glycerol 3-phosphate + 4.2735 enzyme_DAGK1819Z1819Z_rev | cytosol | - | Cre07.g312400.t1.1 [Cre07.g312400] or Cre07.g325550.t1.1 [Cre07.g325550] | -
phospholipid: diacylglycerol acyltransferase (18:1(9Z)) | 1,2-Diacyl-sn-glycerol (1-hexadecanoyl,2-(11Z)-octadecenoyl, 16:0/18:1(11Z)) + 1,2-di-(9Z)-octadecenoyl-sn-glycerol 3-phosphate + 4.2735 enzyme_PLDAGAT16018111Z1819Z4 → 1-octadec-9-enoyl-sn-glycerol 3-phosphate + Triacylglycerol (16:0/18:1(11Z)/18:1(9Z)) + 4.2735 enzyme_PLDAGAT16018111Z1819Z4_rev | cytosol | - | Cre02.g106400.t1.1 [Cre02.g106400] | -
phospholipid: diacylglycerol acyltransferase (18:1(9Z)) | 1,2-Diacyl-sn-glycerol (1-hexadecanoyl,2-(9Z)-octadecenoyl, 16:0/18:1(9Z)) + 1,2-di-(9Z)-octadecenoyl-sn-glycerol 3-phosphate + 4.2735 enzyme_PLDAGAT1601819Z1819Z4 → 1-octadec-9-enoyl-sn-glycerol 3-phosphate + Triacylglycerol (16:0/18:1(9Z)/18:1(9Z)) + 4.2735 enzyme_PLDAGAT1601819Z1819Z4_rev | cytosol | - | Cre02.g106400.t1.1 [Cre02.g106400] | -
phospholipid: diacylglycerol acyltransferase (18:1(9Z)) | 1,2-Diacyl-sn-glycerol (1-octadecanoyl,2-(9Z)-octadecenoyl, 18:0/18:1(9Z)) + 1,2-di-(9Z)-octadecenoyl-sn-glycerol 3-phosphate + 4.2735 enzyme_PLDAGAT1801819Z1819Z4 → 1-octadec-9-enoyl-sn-glycerol 3-phosphate + Triacylglycerol (18:0/18:1(9Z)/18:1(9Z)) + 4.2735 enzyme_PLDAGAT1801819Z1819Z4_rev | cytosol | - | Cre02.g106400.t1.1 [Cre02.g106400] | -
phospholipid: diacylglycerol acyltransferase (18:1(9Z)) | 1,2-Diacyl-sn-glycerol (1,2-di-(11Z)-octadecenoyl, 18:1(11Z)/18:1(11Z)) + 1,2-di-(9Z)-octadecenoyl-sn-glycerol 3-phosphate + 4.2735 enzyme_PLDAGAT18111Z18111Z1819Z4 → 1-octadec-9-enoyl-sn-glycerol 3-phosphate + Triacylglycerol (18:1(11Z)/18:1(11Z)/18:1(9Z)) + 4.2735 enzyme_PLDAGAT18111Z18111Z1819Z4_rev | cytosol | - | Cre02.g106400.t1.1 [Cre02.g106400] | -

Subsystem: Glycerolipid metabolism